One subsystem of Burkholderia cepacia R1808 SEED model (ModelSEED/ProjectNotebooks), a genome-scale metabolic model of Burkholderia cepacia: 12 reactions and 11 genes.

1. (R)-3-Hydroxytetradecanoly-[acyl-carrier-protein]:UDP-N-acetyl-, EC 2.3.1.129
   UDP-N-acetylglucosamine + HMA → UDP-3-O-(beta-hydroxymyristoyl)-N-acetylglucosamine + ACP  (cytosol)
   Genes: peg.5730

2. UDP-3-O-acetylglucosamine deacetylase, EC 3.5.1.-
   H2O + UDP-3-O-(beta-hydroxymyristoyl)-N-acetylglucosamine ⇌ Acetate + UDP-3-O-(beta-hydroxymyristoyl)-D-glucosamine  (cytosol)
   Genes: peg.5380

3. UDP-3-O-(3-hydroxymyristoyl)glucosamine acyltransferase, EC 2.3.1.-
   UDP-3-O-(beta-hydroxymyristoyl)-D-glucosamine + HMA → H+ + UDP-2,3-bis(3-hydroxytetradecanoyl)glucosamine + ACP  (cytosol)
   Genes: peg.5728

4. UDP-2,3-bis(3-hydroxytetradecanoyl)-beta-D-glucosamine:2,3-bis-(3-, EC 2.4.1.182
   UDP-2,3-bis(3-hydroxytetradecanoyl)glucosamine + Lipid X ⇌ UDP + Lipid A disaccharide  (cytosol)
   Genes: peg.5731

5. UDP-2,3-bis(3-hydroxytetradecanoyl)glucosamine diphosphatase, EC 3.6.1.-
   H2O + UDP-2,3-bis(3-hydroxytetradecanoyl)glucosamine → UMP + Lipid X  (cytosol)
   Genes: peg.2817

6. 2-Dehydro-3-deoxy-D-octonate-8-phosphate, EC 2.5.1.55
   H2O + Phosphoenolpyruvate + D-Arabinose5-phosphate → Phosphate + H+ + 3-Deoxy-D-manno-octulosonate8-phosphate  (cytosol)
   Genes: peg.6131

7. 3-Deoxy-D-manno-octulosonate-8-phosphate 8-phosphohydrolase, EC 3.1.3.45
   H2O + 3-Deoxy-D-manno-octulosonate8-phosphate → Phosphate + H+ + KDO  (cytosol)
   Genes: peg.5601

8. CTP:3-deoxy-D-manno-octulosonate cytidylyltransferase, EC 2.7.7.38
   CTP + KDO → PPi + CMP-KDO  (cytosol)
   Genes: peg.5707

9. 3-deoxy-D-manno-octulosonic acid transferase, EC 2.-.-.-
   CMP-KDO + KDO-lipid IV(A) ⇌ CMP + kdo2-lipid iva  (cytosol)
   Genes: peg.1733

10. Endotoxin Synthesis (lauroyl transferase), EC 2.3.1.-
   kdo2-lipid iva + Dodecanoyl-ACP → Lauroyl-KDO2-lipid IV(A) + ACP  (cytosol)
   Genes: peg.1091

11. 3-deoxy-D-manno-octulosonic acid transferase, EC 2.-.-.-
   CMP-KDO + Lipid IV(A) ⇌ CMP + KDO-lipid IV(A)  (cytosol)
   Genes: peg.1733

12. D-Arabinose-5-phosphate ketol-isomerase, EC 5.3.1.13
   D-Arabinose5-phosphate ⇌ D-Ribulose5-phosphate  (cytosol)
   Genes: peg.5602

Genes: peg.5730, peg.6131, peg.1733, peg.5601, peg.5380, peg.5731, peg.2817, peg.1091, peg.5707, peg.5602, peg.5728

Subsystem: KDO2-Lipid A biosynthesis